Pathway: Nucleotide metabolism - Bacillus wiedmannii
KEGG pathway bwd01232
Organism: Bacillus wiedmannii (Prokaryotes > Bacteria > Bacilli > Bacillus)
Genes are placed on KEGG's reference pathway by orthology. The organism may not use every step.
Class: Pathway map

Guanine ribonucleotide biosynthesis, IMP => GDP,GTP (module M00050, complete in this genome):
1) IMP => Xanthosine 5'-phosphate. IMP + NAD+ + H2O <=> Xanthosine 5'-phosphate + NADH + H+ (R01130, EC 1.1.1.205). Catalysed by IMP dehydrogenase: CT694_00065.
2) Xanthosine 5'-phosphate => GMP. ATP + Xanthosine 5'-phosphate + Ammonia <=> AMP + Diphosphate + GMP (R01230, EC 6.3.5.2). Catalysed by GMP synthase (glutamine-hydrolysing): CT694_01555. Alternatively: ATP + Xanthosine 5'-phosphate + L-Glutamine + H2O <=> AMP + Diphosphate + GMP + L-Glutamate (R01231, EC 6.3.5.2). Catalysed by GMP synthase (glutamine-hydrolysing): CT694_01555.
3) GMP <=> GDP. ATP + GMP <=> ADP + GDP (R00332, EC 2.7.4.8). Catalysed by guanylate kinase: CT694_20830.
4) GDP <=> GTP. ATP + GDP <=> ADP + GTP (R00330, EC 2.7.4.6). Catalysed by nucleoside-diphosphate kinase: CT694_08385.

Pyrimidine ribonucleotide biosynthesis, UMP => UDP/UTP,CDP/CTP (module M00052, complete in this genome):
1) UMP <=> UDP. ATP + UMP <=> ADP + UDP (R00158, EC 2.7.4.22). Catalysed by uridylate kinase: CT694_09595, CT694_20595.
2) UDP <=> UTP. ATP + UDP <=> ADP + UTP (R00156, EC 2.7.4.6). Catalysed by nucleoside-diphosphate kinase: CT694_08385.
3) UTP => CTP. ATP + UTP + Ammonia <=> ADP + Orthophosphate + CTP (R00571, EC 6.3.4.2). Catalysed by CTP synthase: CT694_28695. Alternatively: ATP + UTP + L-Glutamine + H2O <=> ADP + Orthophosphate + CTP + L-Glutamate (R00573, EC 6.3.4.2). Catalysed by CTP synthase: CT694_28695.
4) CTP <=> CDP. ATP + CDP <=> ADP + CTP (R00570, EC 2.7.4.6). Catalysed by nucleoside-diphosphate kinase: CT694_08385.

Adenine ribonucleotide biosynthesis, IMP => ADP,ATP (module M00049, complete in this genome):
1) IMP => N6-(1,2-Dicarboxyethyl)-AMP. GTP + IMP + L-Aspartate <=> GDP + Orthophosphate + N6-(1,2-Dicarboxyethyl)-AMP (R01135, EC 6.3.4.4). Catalysed by adenylosuccinate synthase: CT694_29360.
2) N6-(1,2-Dicarboxyethyl)-AMP => AMP. N6-(1,2-Dicarboxyethyl)-AMP <=> Fumarate + AMP (R01083, EC 4.3.2.2). Catalysed by adenylosuccinate lyase: CT694_01775.
3) AMP <=> ADP. ATP + AMP <=> 2 ADP (R00127, EC 2.7.4.3). Catalysed by adenylate kinase: CT694_00785.
4) ADP <=> ATP. ATP + NDP <=> ADP + Nucleoside triphosphate (R00331, EC 2.7.4.6). Catalysed by nucleoside-diphosphate kinase: CT694_08385.

Deoxyribonucleotide biosynthesis, ADP/GDP/CDP/UDP => dATP/dGTP/dCTP/dUTP (module M00053, partly present):
1) ADP => dADP. dADP + Thioredoxin disulfide + H2O <=> Thioredoxin + ADP (R02017, EC 1.17.4.1). Catalysed by ribonucleoside-diphosphate reductase beta chain: nrdF (CT694_07265).
2) dADP <=> dATP. ATP + dADP <=> ADP + dATP (R01137, EC 2.7.4.6). Catalysed by nucleoside-diphosphate kinase: CT694_08385.
3) New starting compound: GDP => dGDP. dGDP + Thioredoxin disulfide + H2O <=> GDP + Thioredoxin (R02019, EC 1.17.4.1). Catalysed by ribonucleoside-diphosphate reductase beta chain: nrdF.
4) dGDP <=> dGTP. ATP + dGDP <=> ADP + dGTP (R01857, EC 2.7.4.6). Catalysed by nucleoside-diphosphate kinase: CT694_08385.
5) New starting compound: CDP => dCDP. dCDP + Thioredoxin disulfide + H2O <=> Thioredoxin + CDP (R02024, EC 1.17.4.1). Catalysed by ribonucleoside-diphosphate reductase beta chain: nrdF.
6) dCDP <=> dCTP. ATP + dCDP <=> ADP + dCTP (R02326, EC 2.7.4.6). Catalysed by nucleoside-diphosphate kinase: CT694_08385.
7) New starting compound: UDP <=> dUDP. dUDP + Thioredoxin disulfide + H2O <=> Thioredoxin + UDP (R02018, EC 1.17.4.1). Catalysed by ribonucleoside-diphosphate reductase beta chain: nrdF.
8) dUDP <=> dUTP. ATP + dUDP <=> ADP + dUTP (R02331, EC 2.7.4.6). Catalysed by nucleoside-diphosphate kinase: CT694_08385.

Pyrimidine deoxyribonucleotide biosynthesis, UDP => dTTP (module M00938, partly present):
1) UDP <=> dUDP. Reaction R02018 (nrdF), as in step 7 of module M00053.
2) dUDP <=> dUTP. Reaction R02331 (CT694_08385), as in step 8 of module M00053.
3) dUTP => dUMP. Reaction R02100. No gene is listed for this step.
4) dUMP => dTMP. dUMP + 5,10-Methylenetetrahydrofolate <=> Dihydrofolate + dTMP (R02101, EC 2.1.1.45). Catalysed by thymidylate synthase: CT694_11885. Alternatively: 5,10-Methylenetetrahydrofolate + dUMP + NADPH + H+ <=> Tetrahydrofolate + dTMP + NADP+ (R06613, EC 2.1.1.148). Catalysed by thymidylate synthase (FAD): thyX (CT694_19850).
5) dTMP => dTDP. ATP + dTMP <=> ADP + dTDP (R02094, EC 2.7.4.9). Catalysed by dTMP kinase: CT694_00190.
6) dTDP <=> dTTP. ATP + dTDP <=> ADP + dTTP (R02093, EC 2.7.4.6). Catalysed by nucleoside-diphosphate kinase: CT694_08385.

Adenine ribonucleotide degradation, AMP => Urate (module M00958, partly present):
1) AMP => IMP. Reaction R00181. No gene is listed for this step.
2) IMP => Inosine. IMP + H2O <=> Inosine + Orthophosphate (R01126, EC 3.1.3.5). Catalysed by 5'-nucleotidase: CT694_22075; 5'-nucleotidase / UDP-sugar diphosphatase: CT694_16595.
3) From the substrate of step 1: AMP => Adenosine. AMP + H2O <=> Adenosine + Orthophosphate (R00183, EC 3.1.3.5). Catalysed by 5'-nucleotidase: CT694_22075; 5'-nucleotidase / UDP-sugar diphosphatase: CT694_16595.
4) Adenosine => Inosine. Adenosine + H2O <=> Inosine + Ammonia (R01560, EC 3.5.4.4). Catalysed by purine-nucleoside/S-methyl-5'-thioadenosine phosphorylase / adenosine deaminase: CT694_20985.
5) Inosine <=> Hypoxanthine. Inosine + Orthophosphate <=> Hypoxanthine + alpha-D-Ribose 1-phosphate (R01863, EC 2.4.2.1). Catalysed by purine-nucleoside phosphorylase: CT694_22005; purine-nucleoside phosphorylase: deoD (CT694_08125); purine-nucleoside/S-methyl-5'-thioadenosine phosphorylase / adenosine deaminase: CT694_20985.
6) Hypoxanthine => Xanthine. Reaction R01768 or R01769. No gene is listed for this step.
7) Xanthine => Urate. Reaction R02103 or R02107. No gene is listed for this step.

Guanine ribonucleotide degradation, GMP => Urate (module M00959, partly present):
1) GMP => Guanosine. GMP + H2O <=> Guanosine + Orthophosphate (R01227, EC 3.1.3.5). Catalysed by 5'-nucleotidase: CT694_22075; 5'-nucleotidase / UDP-sugar diphosphatase: CT694_16595.
2) Guanosine <=> Guanine. Guanosine + Orthophosphate <=> Guanine + alpha-D-Ribose 1-phosphate (R02147, EC 2.4.2.1). Catalysed by purine-nucleoside phosphorylase: CT694_22005; purine-nucleoside phosphorylase: deoD; purine-nucleoside/S-methyl-5'-thioadenosine phosphorylase / adenosine deaminase: CT694_20985.
3) Guanine => Xanthine. Reaction R01676. No gene is listed for this step.
4) Xanthine => Urate. Reaction R02103 or R02107. No gene is listed for this step.

Further reactions:
* Adenine <=> AMP. AMP + Diphosphate <=> Adenine + 5-Phospho-alpha-D-ribose 1-diphosphate (R00190, EC 2.4.2.7). Catalysed by adenine phosphoribosyltransferase: CT694_23665.
* Adenine => Hypoxanthine. Adenine + H2O <=> Hypoxanthine + Ammonia (R01244, EC 3.5.4.2). Catalysed by adenine deaminase: CT694_16170.
* Hypoxanthine => IMP. IMP + Diphosphate <=> Hypoxanthine + 5-Phospho-alpha-D-ribose 1-diphosphate (R01132, EC 2.4.2.8). Catalysed by hypoxanthine phosphoribosyltransferase: hpt (CT694_00375), hpt (CT694_25775).
* GMP => IMP. IMP + Ammonia + NADP+ <=> GMP + NADPH + H+ (R01134, EC 1.7.1.7). Catalysed by GMP reductase: guaC (CT694_29285).
* Deoxyguanosine => dGMP. ATP + Deoxyguanosine <=> ADP + dGMP (R01967, EC 2.7.1.113). Catalysed by deoxyguanosine kinase: CT694_00105.
* dGMP => Deoxyguanosine. dGMP + H2O <=> Deoxyguanosine + Orthophosphate (R01968, EC 3.1.3.5). Catalysed by 5'-nucleotidase: CT694_22075; 5'-nucleotidase / UDP-sugar diphosphatase: CT694_16595.
* Deoxyguanosine <=> Guanine. Deoxyguanosine + Orthophosphate <=> Guanine + 2-Deoxy-D-ribose 1-phosphate (R01969, EC 2.4.2.1). Catalysed by purine-nucleoside phosphorylase: CT694_22005; purine-nucleoside phosphorylase: deoD.
* Guanine => GMP. GMP + Diphosphate <=> Guanine + 5-Phospho-alpha-D-ribose 1-diphosphate (R01229, EC 2.4.2.22, 2.4.2.8). Catalysed by hypoxanthine phosphoribosyltransferase: hpt; xanthine phosphoribosyltransferase: CT694_08655.
* dGMP <=> dGDP. ATP + dGMP <=> ADP + dGDP (R02090, EC 2.7.4.8). Catalysed by guanylate kinase: CT694_20830.
* Uracil => UMP. UMP + Diphosphate <=> Uracil + 5-Phospho-alpha-D-ribose 1-diphosphate (R00966, EC 2.4.2.9). Catalysed by uracil phosphoribosyltransferase: CT694_28570; pyrimidine operon attenuation protein / uracil phosphoribosyltransferase: CT694_20935.
* UMP => Uridine. UMP + H2O <=> Uridine + Orthophosphate (R00963, EC 3.1.3.5). Catalysed by 5'-nucleotidase: CT694_22075; 5'-nucleotidase / UDP-sugar diphosphatase: CT694_16595.
* Uridine => UMP. ATP + Uridine <=> ADP + UMP (R00964, EC 2.7.1.48). Catalysed by uridine kinase: CT694_16060, CT694_23525.
* Uridine => UMP. GTP + Uridine <=> GDP + UMP (R00968, EC 2.7.1.48). Catalysed by uridine kinase: CT694_16060, CT694_23525.
* Uridine <=> Uracil. Uridine + Orthophosphate <=> Uracil + alpha-D-Ribose 1-phosphate (R01876, EC 2.4.2.2). Catalysed by pyrimidine-nucleoside phosphorylase: deoA (CT694_10180), deoA (CT694_22000).
* CMP => Cytidine. CMP + H2O <=> Cytidine + Orthophosphate (R00511, EC 3.1.3.5). Catalysed by 5'-nucleotidase: CT694_22075; 5'-nucleotidase / UDP-sugar diphosphatase: CT694_16595.
* Cytidine => CMP. ATP + Cytidine <=> ADP + CMP (R00513, EC 2.7.1.48). Catalysed by uridine kinase: CT694_16060, CT694_23525.
* CMP <=> CDP. ATP + CMP <=> ADP + CDP (R00512, EC 2.7.4.25). Catalysed by CMP/dCMP kinase: CT694_08295.
* Cytidine => CMP. GTP + Cytidine <=> GDP + CMP (R00517, EC 2.7.1.48). Catalysed by uridine kinase: CT694_16060, CT694_23525.
* Cytidine => Uridine. Cytidine + H2O <=> Uridine + Ammonia (R01878, EC 3.5.4.5). Catalysed by cytidine deaminase: CT694_10185, CT694_15210, CT694_18230, CT694_23130.
* Cytidine <=> Cytosine. Cytidine + Orthophosphate <=> Cytosine + alpha-D-Ribose 1-phosphate (R02296, EC 2.4.2.2). Catalysed by pyrimidine-nucleoside phosphorylase: deoA.
* dCMP => dUMP. dCMP + H2O <=> dUMP + Ammonia (R01663, EC 3.5.4.12). Catalysed by dCMP deaminase: CT694_23260.
* dUMP => dUDP. ATP + dUMP <=> ADP + dUDP (R02098, EC 2.7.4.9). Catalysed by dTMP kinase: CT694_00190.
* dUMP => Deoxyuridine. dUMP + H2O <=> Deoxyuridine + Orthophosphate (R02102, EC 3.1.3.5). Catalysed by 5'-nucleotidase: CT694_22075; 5'-nucleotidase / UDP-sugar diphosphatase: CT694_16595.
* Deoxyuridine => dUMP. ATP + Deoxyuridine <=> ADP + dUMP (R02099, EC 2.7.1.21). Catalysed by thymidine kinase: CT694_28655.
* dCMP => Deoxycytidine. dCMP + H2O <=> Deoxycytidine + Orthophosphate (R01664, EC 3.1.3.5). Catalysed by 5'-nucleotidase: CT694_22075; 5'-nucleotidase / UDP-sugar diphosphatase: CT694_16595.
* Deoxycytidine => dCMP. ATP + Deoxycytidine <=> ADP + dCMP (R01666, EC 2.7.1.74). Catalysed by deoxyadenosine/deoxycytidine kinase: CT694_00100.
* dCMP <=> dCDP. ATP + dCMP <=> ADP + dCDP (R01665, EC 2.7.4.25). Catalysed by CMP/dCMP kinase: CT694_08295.
* Deoxycytidine => Deoxyuridine. Deoxycytidine + H2O <=> Deoxyuridine + Ammonia (R02485, EC 3.5.4.5). Catalysed by cytidine deaminase: CT694_10185, CT694_15210, CT694_18230, CT694_23130.
* dTMP => Thymidine. dTMP + H2O <=> Thymidine + Orthophosphate (R01569, EC 3.1.3.5). Catalysed by 5'-nucleotidase: CT694_22075; 5'-nucleotidase / UDP-sugar diphosphatase: CT694_16595.
* Thymidine => dTMP. ATP + Thymidine <=> ADP + dTMP (R01567, EC 2.7.1.21). Catalysed by thymidine kinase: CT694_28655.
* Thymidine <=> Thymine. Thymidine + Orthophosphate <=> Thymine + 2-Deoxy-D-ribose 1-phosphate (R01570, EC 2.4.2.2). Catalysed by pyrimidine-nucleoside phosphorylase: deoA.
* dTTP => dTMP. dTTP + H2O <=> dTMP + Diphosphate (R11323, EC 3.6.1.-). Catalysed by nucleoside triphosphate pyrophosphatase: CT694_23890.
* Inosine => Hypoxanthine. Inosine + H2O <=> Hypoxanthine + D-Ribose (R01770, EC 3.2.2.1). Catalysed by purine nucleosidase: CT694_15405, CT694_18890, CT694_27620, CT694_30660.
* Adenosine => Adenine. Adenosine + H2O <=> Adenine + D-Ribose (R01245, EC 3.2.2.1). Catalysed by purine nucleosidase: CT694_15405, CT694_18890, CT694_27620, CT694_30660.
* Adenosine <=> Adenine. Adenosine + Orthophosphate <=> Adenine + alpha-D-Ribose 1-phosphate (R01561, EC 2.4.2.1). Catalysed by purine-nucleoside phosphorylase: CT694_22005; purine-nucleoside phosphorylase: deoD; purine-nucleoside/S-methyl-5'-thioadenosine phosphorylase / adenosine deaminase: CT694_20985.
* Xanthine => Xanthosine 5'-phosphate. Xanthosine 5'-phosphate + Diphosphate <=> Xanthine + 5-Phospho-alpha-D-ribose 1-diphosphate (R02142, EC 2.4.2.22, 2.4.2.8). Catalysed by hypoxanthine phosphoribosyltransferase: hpt; xanthine phosphoribosyltransferase: CT694_08655.
* Xanthosine 5'-phosphate => Xanthosine. Xanthosine 5'-phosphate + H2O <=> Xanthosine + Orthophosphate (R02719, EC 3.1.3.5). Catalysed by 5'-nucleotidase: CT694_22075; 5'-nucleotidase / UDP-sugar diphosphatase: CT694_16595.
* Xanthosine => Xanthine. Xanthosine + H2O <=> Xanthine + D-Ribose (R02143, EC 3.2.2.1). Catalysed by purine nucleosidase: CT694_15405, CT694_18890, CT694_27620, CT694_30660.
* Xanthosine <=> Xanthine. Xanthosine + Orthophosphate <=> Xanthine + alpha-D-Ribose 1-phosphate (R02297, EC 2.4.2.1). Catalysed by purine-nucleoside phosphorylase: CT694_22005; purine-nucleoside phosphorylase: deoD.
* ATP => dATP. ATP + Formate <=> dATP + CO2 + H2O (R11634, EC 1.1.98.6). Catalysed by ribonucleoside-triphosphate reductase (formate): nrdD (CT694_19170), nrdD (CT694_31930).
* GTP => dGTP. GTP + Formate <=> dGTP + CO2 + H2O (R11633, EC 1.1.98.6). Catalysed by ribonucleoside-triphosphate reductase (formate): nrdD.
* UTP => UMP. UTP + H2O <=> UMP + Diphosphate (R00662, EC 3.6.1.-). Catalysed by nucleoside triphosphate pyrophosphatase: CT694_23890.
* UTP => dUTP. UTP + Formate <=> dUTP + CO2 + H2O (R11635, EC 1.1.98.6). Catalysed by ribonucleoside-triphosphate reductase (formate): nrdD.
* CTP => CMP. CTP + H2O <=> CMP + Diphosphate (R00515, EC 3.6.1.-). Catalysed by nucleoside triphosphate pyrophosphatase: CT694_23890.
* CTP => dCTP. CTP + Formate <=> dCTP + CO2 + H2O (R11636, EC 1.1.98.6). Catalysed by ribonucleoside-triphosphate reductase (formate): nrdD.
* Guanosine => Guanine. Guanosine + H2O <=> Guanine + D-Ribose (R01677, EC 3.2.2.1). Catalysed by purine nucleosidase: CT694_15405, CT694_18890, CT694_27620, CT694_30660.
* XTP => Xanthosine 5'-phosphate. XTP + H2O <=> Xanthosine 5'-phosphate + Diphosphate (R02720, EC 3.6.1.66). Catalysed by XTP/dITP diphosphohydrolase: CT694_24030.
* dIDP <=> dITP. ATP + dIDP <=> ADP + dITP (R03530, EC 2.7.4.6). Catalysed by nucleoside-diphosphate kinase: CT694_08385.
* dITP => 2'-Deoxyinosine 5'-phosphate. dITP + H2O <=> 2'-Deoxyinosine 5'-phosphate + Diphosphate (R03531, EC 3.6.1.66). Catalysed by XTP/dITP diphosphohydrolase: CT694_24030.
* 2'-Deoxyinosine 5'-phosphate => Deoxyinosine. 2'-Deoxyinosine 5'-phosphate + H2O <=> Deoxyinosine + Orthophosphate (R12958, EC 3.1.3.5). Catalysed by 5'-nucleotidase: CT694_22075; 5'-nucleotidase / UDP-sugar diphosphatase: CT694_16595.
* Deoxyinosine <=> Hypoxanthine. Deoxyinosine + Orthophosphate <=> Hypoxanthine + 2-Deoxy-D-ribose 1-phosphate (R02748, EC 2.4.2.1). Catalysed by purine-nucleoside phosphorylase: CT694_22005; purine-nucleoside phosphorylase: deoD.
* XTP => XDP. XTP + H2O <=> XDP + Orthophosphate (R12589, EC 3.6.1.73). Catalysed by inosine/xanthosine triphosphatase: yjjX (CT694_25120).
* ITP => IDP. ITP + H2O <=> IDP + Orthophosphate (R00719, EC 3.6.1.73). Catalysed by inosine/xanthosine triphosphatase: yjjX.
* IDP <=> ITP. ATP + IDP <=> ADP + ITP (R00722, EC 2.7.4.6). Catalysed by nucleoside-diphosphate kinase: CT694_08385.
* dAMP <=> dADP. ATP + dAMP <=> ADP + dADP (R01547, EC 2.7.4.3). Catalysed by adenylate kinase: CT694_00785.
* dAMP => Deoxyadenosine. dAMP + H2O <=> Deoxyadenosine + Orthophosphate (R02088, EC 3.1.3.5). Catalysed by 5'-nucleotidase: CT694_22075; 5'-nucleotidase / UDP-sugar diphosphatase: CT694_16595.
* Deoxyadenosine => dAMP. ATP + Deoxyadenosine <=> ADP + dAMP (R02089, EC 2.7.1.76). Catalysed by deoxyadenosine/deoxycytidine kinase: CT694_00100.
* Deoxyadenosine <=> Adenine. Deoxyadenosine + Orthophosphate <=> Adenine + 2-Deoxy-D-ribose 1-phosphate (R02557, EC 2.4.2.1). Catalysed by purine-nucleoside phosphorylase: CT694_22005; purine-nucleoside phosphorylase: deoD.

Modules complete in this genome:
* Adenine ribonucleotide biosynthesis, IMP => ADP,ATP (M00049)
* Guanine ribonucleotide biosynthesis, IMP => GDP,GTP (M00050)
* Pyrimidine ribonucleotide biosynthesis, UMP => UDP/UTP,CDP/CTP (M00052)
